Pathway: Styrene degradation - Aeromonas salmonicida O23A
KEGG pathway aeo00643
Organism: Aeromonas salmonicida O23A (Prokaryotes > Bacteria > other Gammaproteobacteria > Aeromonas)
Derived from the reference map by orthology, which does not show that the pathway is active here.
Class: Metabolism > Xenobiotics biodegradation and metabolism

## Reactions
* Homogentisate => 4-Maleylacetoacetate. Homogentisate + Oxygen <=> 4-Maleylacetoacetate (R02519, EC 1.13.11.5). Catalysed by homogentisate 1,2-dioxygenase: O23A_p0934.
* 4-Maleylacetoacetate <=> 4-Fumarylacetoacetate (R03181, EC 5.2.1.2). Catalysed by maleylacetoacetate isomerase: O23A_p0936.
* 4-Fumarylacetoacetate => Fumarate + Acetoacetate. Acetoacetate + Fumarate <=> 4-Fumarylacetoacetate + H2O (R01364, EC 3.7.1.2). Catalysed by fumarylacetoacetate (FAA) hydrolase: O23A_p0935.
* Acrylamide => Acrylic acid. Acrylic acid + Ammonia <=> Acrylamide + H2O (R05551, EC 3.5.1.4). Catalysed by amidase: O23A_p4339.
* 2-Phenylacetamide => Phenylacetic acid. 2-Phenylacetamide + H2O <=> Phenylacetic acid + Ammonia (R02540, EC 3.5.1.4). Catalysed by amidase: O23A_p4339.
